Arginine biosynthesis - Staphylococcus aureus 08BA02176 (LA-MRSA)
KEGG pathway saub00220
Organism: Staphylococcus aureus 08BA02176 (LA-MRSA) (Prokaryotes > Bacteria > Bacilli > Staphylococcus)
Derived from the reference map by orthology, which does not show that the pathway is active here.
Class: Metabolism > Amino acid metabolism

Arginine biosynthesis, ornithine => arginine (module M00844, complete in this genome)
1) Carbamoyl phosphate + L-Ornithine => L-Citrulline. Carbamoyl phosphate + L-Ornithine <=> Orthophosphate + L-Citrulline (R01398, EC 2.1.3.3). Catalysed by ornithine carbamoyltransferase: otc (C248_1195), arcB (C248_2702).
2) L-Citrulline + L-Aspartate => N-(L-Arginino)succinate. ATP + L-Citrulline + L-Aspartate <=> AMP + Diphosphate + N-(L-Arginino)succinate (R01954, EC 6.3.4.5). Catalysed by argininosuccinate synthase: argG (C248_0962).
3) N-(L-Arginino)succinate => L-Arginine + Fumarate. N-(L-Arginino)succinate <=> Fumarate + L-Arginine (R01086, EC 4.3.2.1). Catalysed by argininosuccinate lyase: argH (C248_0961).

Ornithine-ammonia cycle (module M00978, partly present)
1) Ammonia => L-Glutamine. ATP + L-Glutamate + Ammonia <=> ADP + Orthophosphate + L-Glutamine (R00253, EC 6.3.1.2). Catalysed by glutamine synthetase: glnA (C248_1343).
2) L-Glutamine => Carbamoyl phosphate. 2 ATP + L-Glutamine + HCO3- + H2O <=> 2 ADP + Orthophosphate + L-Glutamate + Carbamoyl phosphate (R00575, EC 6.3.5.5). Catalysed by carbamoyl-phosphate synthase large subunit: pyrAB (C248_1232); carbamoyl-phosphate synthase small subunit: pyrAA (C248_1231).
3) Carbamoyl phosphate => L-Citrulline. Reaction R01398 (otc, arcB), as in step 1 of module M00844.
4) L-Citrulline => N-(L-Arginino)succinate. Reaction R01954 (argG), as in step 2 of module M00844.
5) N-(L-Arginino)succinate => L-Arginine. Reaction R01086 (argH), as in step 3 of module M00844.
6) L-Arginine => CO2 + Ammonia. Reaction R13308. No gene is listed for this step.

Ornithine biosynthesis, glutamate => ornithine (module M00028, partly present)
1) L-Glutamate => N-Acetyl-L-glutamate. Acetyl-CoA + L-Glutamate <=> CoA + N-Acetyl-L-glutamate (R00259, EC 2.3.1.1). Catalysed by glutamate N-acetyltransferase / amino-acid N-acetyltransferase: argJ (C248_0172).
2) N-Acetyl-L-glutamate => N-Acetyl-L-glutamate 5-phosphate. ATP + N-Acetyl-L-glutamate <=> ADP + N-Acetyl-L-glutamate 5-phosphate (R02649, EC 2.7.2.8). Catalysed by acetylglutamate kinase: C248_0171.
3) N-Acetyl-L-glutamate 5-phosphate => N-Acetyl-L-glutamate 5-semialdehyde. N-Acetyl-L-glutamate 5-semialdehyde + Orthophosphate + NADP+ <=> N-Acetyl-L-glutamate 5-phosphate + NADPH + H+ (R03443, EC 1.2.1.38). Catalysed by N-acetyl-gamma-glutamyl-phosphate reductase: argC (C248_0173).
4) N-Acetyl-L-glutamate 5-semialdehyde => N-Acetylornithine. Reaction R02283. No gene is listed for this step.
5) N-Acetylornithine <=> L-Ornithine. N-Acetylornithine + L-Glutamate <=> L-Ornithine + N-Acetyl-L-glutamate (R02282, EC 2.3.1.35). Catalysed by glutamate N-acetyltransferase / amino-acid N-acetyltransferase: argJ.

Further reactions
  L-Arginine => L-Ornithine + Urea. L-Arginine + H2O <=> L-Ornithine + Urea (R00551, EC 3.5.3.1). Catalysed by arginase: rocF (C248_2192).
  L-Glutamate <=> Ammonia. L-Glutamate + NAD+ + H2O <=> 2-Oxoglutarate + Ammonia + NADH + H+ (R00243, EC 1.4.1.2). Catalysed by glutamate dehydrogenase: C248_0957.
  Ammonia <=> Carbamoyl phosphate. ATP + Ammonia + HCO3- <=> ADP + Carbamoyl phosphate + H2O (R00150, EC 2.7.2.2). Catalysed by carbamate kinase: C248_1196, arcC (C248_2700).
  L-Arginine <=> L-Citrulline. L-Arginine + H2O <=> L-Citrulline + Ammonia (R00552, EC 3.5.3.6). Catalysed by arginine deiminase: arcA (C248_2703).
  L-Arginine <=> L-Citrulline. 2 L-Arginine + 3 Reduced flavodoxin + 4 Oxygen <=> 2 L-Citrulline + 2 Nitric oxide + 3 Oxidized flavodoxin + 4 H2O (R11711, EC 1.14.14.47). Catalysed by nitric-oxide synthase, bacterial: C248_1990.
  L-Glutamine => Ammonia. L-Glutamine + H2O <=> L-Glutamate + Ammonia (R00256, EC 3.5.1.2, 6.3.5.5). Catalysed by carbamoyl-phosphate synthase large subunit: pyrAB; carbamoyl-phosphate synthase small subunit: pyrAA; phosphoribosylformylglycinamidine synthase subunit PurQ / glutaminase: purQ (C248_1093).
  Urea => Ammonia + HCO3-. Urea + 2 H2O <=> HCO3- + 2 Ammonia (R13420, EC 3.5.1.5). Catalysed by urease subunit alpha: ureC (C248_2329); urease subunit beta: ureB (C248_2328); urease subunit gamma: ureA (C248_2327).

Modules complete in this genome
  Arginine biosynthesis, ornithine => arginine (M00844)
